One subsystem of KBase model GCF_001886695.1, a genome-scale metabolic model of Aurantiacibacter gangjinensis: 10 reactions and 9 genes.
The model file names no subsystems; reactions are grouped by the subsystem or pathway that their identifiers have in BiGG, VMH, KEGG or MetaCyc, so a group may be only a fragment of its pathway.

1. (R)-Glycerate:NAD+ oxidoreductase, EC 1.1.1.60
   NAD + Glycerate <-> NADH + H+ + Tartronate semialdehyde  (cytosol)
   Genes: BMF35_RS01090

2. (R)-Glycerate:NADP+ oxidoreductase, EC 1.1.1.60
   NADP + Glycerate <-> NADPH + H+ + Tartronate semialdehyde  (cytosol)
   Genes: BMF35_RS01090

3. isocitrate glyoxylate-lyase (succinate-forming), EC 4.1.3.1
   Isocitrate <-> Succinate + Glyoxalate  (cytosol)
   Genes: BMF35_RS11005

4. aldehyde dehydrogenase (glyoxylate, NAD)
   H2O + NAD + Glyoxalate <-> NADH + 2 H+ + Oxalate  (cytosol)
   Genes: BMF35_RS06375 and BMF35_RS07370

5. 4-hydroxy-2-oxoglutarate glyoxylate-lyase (pyruvate-forming), EC 4.1.3.16, 4.1.3.42
   4-Hydroxy-2-oxoglutarate <-> Pyruvate + Glyoxalate  (cytosol)
   Genes: BMF35_RS12855

6. (R)-3-Hydroxybutanoyl-CoA:NADP+ oxidoreductase, EC 1.1.1.36
   NADP + (R)-3-Hydroxybutanoyl-CoA <-> NADPH + H+ + Acetoacetyl-CoA  (cytosol)
   Genes: BMF35_RS02605

7. hydrogen-peroxide:hydrogen-peroxide oxidoreductase, EC 1.11.1.21, 1.11.1.6
   2 H2O2 -> 2 H2O + O2  (cytosol)
   Genes: BMF35_RS12280

8. tartrate dehydrogenase, EC 1.1.1.93
   NAD + Tartrate <-> NADH + H+ + Oxaloglycolate  (cytosol)
   Genes: BMF35_RS01700

9. meso-Tartaric acid:NAD+ oxidoreductase, EC 1.1.1.93
   NAD + meso-Tartrate <-> NADH + H+ + Oxaloglycolate  (cytosol)
   Genes: BMF35_RS01700

10. 2-Phosphoglycolate phosphohydrolase, EC 3.1.3.18
   H2O + 2-Phosphoglycolate -> Phosphate + Glycolate  (cytosol)
   Genes: BMF35_RS12155

Subsystem: Glyoxylate and dicarboxylate metabolism